Primary bile acid biosynthesis in Staphylococcus aureus Bmb9393
Subsystem of 1321369.3 (emmamglass/PATHGENN), a genome-scale metabolic model of Staphylococcus aureus Bmb9393. It holds 4 reactions and 1 gene.
The model file names no subsystems; reactions are grouped by the subsystem or pathway that their identifiers have in BiGG, VMH, KEGG or MetaCyc, so a group may be only a fragment of its pathway.
The model names genes by KEGG entries, such as cbb:CLD_2374. These are probably homologs, not this organism's own genes.

- Glycochenodeoxycholate + H2O ⇌ Chenodiol + Glycine in the cytosol. Glycochenodeoxycholate amidohydrolase (EC 3.5.1.24), encoded by cbb:CLD_2374.
- Glycocholate + H2O ⇌ Cholate + Glycine in the cytosol. Glycocholate amidohydrolase (EC 3.5.1.24), encoded by cbb:CLD_2374.
- Taurocholate + H2O ⇌ Taurine + Cholate in the cytosol. Taurocholate amidohydrolase (EC 3.5.1.24), encoded by cbb:CLD_2374.
- Taurochenodeoxycholate + H2O ⇌ Taurine + Chenodiol in the cytosol. chenodeoxycholoyltaurine amidohydrolase (EC 3.5.1.24, 3.5.1.74), encoded by cbb:CLD_2374.